Arginine and proline metabolism in Marinobacter adhaerens (strain HP15)
Subsystem of Path2Models BMID000000142845, a genome-scale metabolic model of Marinobacter adhaerens (strain HP15). It holds 51 reactions and 50 genes.
The model assigns no subsystems; reactions are grouped by the KEGG pathway of their KEGG reaction, so a group may be only a fragment of its pathway. Arrows are two-way because the pipeline did not curate directions.

1. L-Glutamate:ammonia ligase (ADP-forming), EC 6.3.1.2
   H(+) + L-glutamine zwitterion + ADP + phosphate ⇌ NH4(+) + ATP + L-glutamate  (intracellular)
   Genes: HP15_3156 or HP15_428 or HP15_942
   KEGG R00253

2. L-glutamate:NAD+ oxidoreductase (deaminating), EC 1.4.1.2, 1.4.1.3, 1.4.1.4
   H2O + NAD(+) + L-glutamate ⇌ H(+) + NADH(2-) + NH4(+) + 2-oxoglutarate  (intracellular)
   Genes: HP15_2269 or HP15_1371 or HP15_3271 or HP15_482 or HP15_483
   KEGG R00243

3. N2-Acetyl-L-ornithine:2-oxoglutarate aminotransferase, EC 2.6.1.11
   2-oxoglutarate + N(2)-acetyl-L-ornithine zwitterion ⇌ 2-acetamido-5-oxopentanoate + L-glutamate  (intracellular)
   Genes: HP15_3042
   KEGG R02283

4. N-acetyl-L-glutamate-5-semialdehyde:NADP+ 5-oxidoreductase (phosphrylating), EC 1.2.1.38
   H(+) + N-acetyl-L-gamma-glutamyl phosphate(3-) + NADPH ⇌ 2-acetamido-5-oxopentanoate + NADP(+) + phosphate  (intracellular)
   Genes: HP15_352
   KEGG R03443

5. (S)-1-pyrroline-5-carboxylate:NADP+ oxidoreductase, EC 1.5.1.12
   2 H2O + (S)-1-pyrroline-5-carboxylate + NADP(+) ⇌ H(+) + NADPH + L-glutamate  (intracellular)
   Genes: HP15_2688
   KEGG R00708

6. (S)-1-pyrroline-5-carboxylate:NAD+ oxidoreductase, EC 1.5.1.-, 1.5.1.12
   2 H2O + (S)-1-pyrroline-5-carboxylate + NAD(+) ⇌ H(+) + NADH(2-) + L-glutamate  (intracellular)
   Genes: HP15_2688
   KEGG R00707

7. acetyl-CoA:L-glutamate N-acetyltransferase, EC 2.1.4.1, 2.3.1.1
   H(+) + CoA + N-acetyl-L-glutamate(2-) ⇌ acetyl-CoA(4-) + L-glutamate  (intracellular)
   Genes: HP15_3314 or HP15_576
   KEGG R00259

8. N2-Acetyl-L-ornithine:L-glutamate N-acetyltransferase, EC 2.3.1.35
   L-ornithinium(1+) + N-acetyl-L-glutamate(2-) ⇌ N(2)-acetyl-L-ornithine zwitterion + L-glutamate  (intracellular)
   Genes: HP15_576 or HP15_3315
   KEGG R02282

9. N2-Acetyl-L-ornithine amidohydrolase, EC 3.5.1.14, 3.5.1.16
   H2O + N(2)-acetyl-L-ornithine zwitterion ⇌ L-ornithinium(1+) + acetate  (intracellular)
   Genes: HP15_3315 or HP15_576
   KEGG R00669

10. Carbamoyl-phosphate:L-ornithine carbamoyltransferase, EC 2.1.3.3
   H(+) + L-citrulline zwitterion + phosphate ⇌ L-ornithinium(1+) + carbamoyl phosphate(2-)  (intracellular)
   Genes: HP15_3987
   KEGG R01398

11. L-ornithine carboxy-lyase (putrescine-forming), EC 4.1.1.17
   H(+) + L-ornithinium(1+) ⇌ putrescine + CO(2)  (intracellular)
   Genes: HP15_3785
   KEGG R00670

12. Urea amidohydrolase, EC 3.5.1.5
   2 H(+) + urea + H2O ⇌ CO(2) + 2 NH4(+)  (intracellular)
   Genes: HP15_2873 or HP15_2874 or HP15_2875
   KEGG R00131

13. ATP:carbamate phosphotransferase, EC 2.7.2.2
   2 H(+) + carbamoyl phosphate(2-) + ADP ⇌ CO(2) + NH4(+) + ATP  (intracellular)
   Genes: HP15_3988
   KEGG R00150

14. S-adenosyl-L-methionine carboxy-lyase [(5-deoxy-5-adenosyl)(3-aminopropyl)methylsulfonium-forming], EC 4.1.1.50
   H(+) + S-adenosyl-L-methionine ⇌ CO(2) + S-adenosylmethioninaminium  (intracellular)
   Genes: HP15_3309
   KEGG R00178

15. S-adenosylmethioninamine:putrescine 3-aminopropyltransferase, EC 2.5.1.16
   H(+) + spermidine(3+) + 5'-S-methyl-5'-thioadenosine ⇌ putrescine + S-adenosylmethioninaminium  (intracellular)
   Genes: HP15_273
   KEGG R01920

16. S-adenosylmethioninamine:spermidine 3-aminopropyltransferase, EC 2.5.1.16, 2.5.1.22
   H(+) + 5'-S-methyl-5'-thioadenosine + spermine(4+) ⇌ spermidine(3+) + S-adenosylmethioninaminium  (intracellular)
   Genes: HP15_273
   KEGG R02869

17. N-Carbamoylputrescine amidohydrolase, EC 3.5.1.53
   2 H(+) + N-carbamoylputrescinium(1+) + H2O ⇌ putrescine + CO(2) + NH4(+)  (intracellular)
   Genes: HP15_2074
   KEGG R01152

18. L-arginine carboxy-lyase (agmatine-forming), EC 4.1.1.19
   H(+) + L-argininium(1+) ⇌ CO(2) + agmatinium(2+)  (intracellular)
   Genes: HP15_272
   KEGG R00566

19. N2-succinyl-L-arginine iminohydrolase (decarboxylating), EC 2.6.1.69, 3.5.3.23
   2 H(+) + N(2)-(3-carboxylatopropionyl)-L-arginine(1-) + 2 H2O ⇌ N(2)-succinyl-L-ornithinate(1-) + CO(2) + 2 NH4(+)  (intracellular)
   Genes: HP15_3038
   KEGG R04189

20. Carbon-dioxide:ammonia ligase (ADP-forming,carbamate-phosphorylating), EC 6.3.4.16
   3 H(+) + carbamoyl phosphate(2-) + 2 ADP + phosphate ⇌ CO(2) + NH4(+) + H2O + 2 ATP  (intracellular)
   Genes: HP15_3988
   KEGG R00149

21. 4-Guanidinobutanamide amidohydrolase, EC 3.5.1.4
   H2O + 4-guanidiniumylbutanamide(1+) ⇌ 4-guanidinobutanoic acid zwitterion + NH4(+)  (intracellular)
   Genes: HP15_1023 or HP15_2343 or HP15_3653 or HP15_3893
   KEGG R03180

22. R07415, EC 1.4.3.-
   gamma-L-glutamylputrescinium(1+) + H2O + dioxygen ⇌ gamma-glutamyl-gamma-aminobutyraldehyde + NH4(+) + hydrogen peroxide  (intracellular)
   Genes: HP15_944
   KEGG R07415

23. L-Arginine iminohydrolase, EC 3.5.3.15, 3.5.3.6
   H2O + L-argininium(1+) ⇌ NH4(+) + L-citrulline zwitterion  (intracellular)
   Genes: HP15_3986
   KEGG R00552

24. L-Citrulline:L-aspartate ligase (AMP-forming), EC 6.3.4.5
   H(+) + diphosphate(3-) + AMP + (N(omega)-L-arginino)succinate(1-) ⇌ L-citrulline zwitterion + ATP + L-aspartate(1-)  (intracellular)
   Genes: HP15_2367
   KEGG R01954

25. N-acetyl-L-citrulline amidohydrolase, EC 3.5.1.16, 3.5.1.-
   H2O + N-acetyl-L-citrullinate ⇌ L-citrulline zwitterion + acetate  (intracellular)
   Genes: HP15_3315
   KEGG R09107

26. L-Arginine,NADPH:oxygen oxidoreductase (nitric-oxide-forming), EC 1.14.13.165, 1.14.13.39
   4 H2O + 2 L-citrulline zwitterion + 2 nitric oxide + 3 NADP(+) ⇌ H(+) + 4 dioxygen + 3 NADPH + 2 L-argininium(1+)  (intracellular)
   Genes: HP15_3986
   KEGG R00557

27. 2-(Nomega-L-arginino)succinate arginine-lyase (fumarate-forming), EC 4.3.2.1
   L-argininium(1+) + fumarate(2-) ⇌ (N(omega)-L-arginino)succinate(1-)  (intracellular)
   Genes: HP15_243
   KEGG R01086

28. succinyl-CoA:L-arginine N2-succinyltransferase, EC 2.3.1.109
   H(+) + CoA + N(2)-(3-carboxylatopropionyl)-L-arginine(1-) ⇌ L-argininium(1+) + succinyl-CoA(5-)  (intracellular)
   Genes: HP15_2640 or HP15_3040 or HP15_3041
   KEGG R00832

29. L-Glutamine amidohydrolase, EC 1.4.1.13, 1.4.7.1, 3.5.1.2, 3.5.1.38, 4.3.3.6, 6.3.5.4, 6.3.5.5
   H2O + L-glutamine zwitterion ⇌ NH4(+) + L-glutamate  (intracellular)
   Genes: HP15_3156 or HP15_428 or HP15_942
   KEGG R00256

30. L-erythro-4-hydroxyglutamate:2-oxoglutarate aminotransferase, EC 2.6.1.1, 2.6.1.23
   2-oxoglutarate + 4-hydroxy-L-glutamate(1-) ⇌ L-glutamate + D-4-hydroxy-2-oxoglutarate  (intracellular)
   Genes: HP15_1371 or HP15_3271
   KEGG R05052

31. D-4-Hydroxy-2-oxoglutarate glyoxylate-lyase, EC 4.1.1.3, 4.1.2.14, 4.1.3.16
   pyruvate + glyoxylate ⇌ D-4-hydroxy-2-oxoglutarate  (intracellular)
   Genes: HP15_1330 or HP15_1331 or HP15_1332 or HP15_2177
   KEGG R00471

32. D-Aspartate:2-oxoglutarate aminotransferase, EC 2.6.1.21
   4-hydroxy-L-glutamate(1-) + oxaloacetate ⇌ D-4-hydroxy-2-oxoglutarate + D-aspartate(1-)  (intracellular)
   Genes: HP15_1371 or HP15_3271
   KEGG R05053

33. N-succinyl-L-glutamate amidohydrolase, EC 3.5.1.96
   succinate(2-) + L-glutamate ⇌ N-(3-carboxylatopropanoyl)-L-glutamate(3-) + H2O  (intracellular)
   Genes: HP15_3034
   KEGG R00411

34. N-succinyl-L-glutamate 5-semialdehyde:NAD+ oxidoreductase, EC 1.2.1.71
   2 H(+) + NADH(2-) + N-(3-carboxylatopropanoyl)-L-glutamate(3-) ⇌ N-succinyl-L-glutamic 5-semialdehyde(2-) + H2O + NAD(+)  (intracellular)
   Genes: HP15_3039
   KEGG R05049

35. L-Proline:NAD+ 5-oxidoreductase, EC 1.5.1.2, 1.5.99.8
   H(+) + H(+) + NADH(2-) + (S)-1-pyrroline-5-carboxylate ⇌ L-proline + NAD(+)  (intracellular)
   Genes: HP15_287 or HP15_2688
   KEGG R01248

36. trans-4-Hydroxy-L-proline:NAD+ 5-oxidoreductase, EC 1.5.1.12, 1.5.1.2
   H(+) + H(+) + NADH(2-) + 1-pyrroline-3-hydroxy-5-carboxylate ⇌ NAD(+) + trans-4-hydroxy-L-proline zwitterion  (intracellular)
   Genes: HP15_287
   KEGG R03291

37. trans-4-Hydroxy-L-proline:NADP+ 5-oxidoreductase, EC 1.5.1.12, 1.5.1.2
   H(+) + H(+) + NADPH + 1-pyrroline-3-hydroxy-5-carboxylate ⇌ NADP(+) + trans-4-hydroxy-L-proline zwitterion  (intracellular)
   Genes: HP15_287
   KEGG R03293

38. trans-4-Hydroxy-L-proline:(acceptor) oxidoreductase, EC 1.5.-.-, 1.5.1.12, 1.5.99.8
   H(+) + FADH2 + 1-pyrroline-3-hydroxy-5-carboxylate ⇌ trans-4-hydroxy-L-proline zwitterion + FAD  (intracellular)
   Genes: HP15_287
   KEGG R03295

39. L-Proline:NADP+ 5-oxidoreductase, EC 1.5.1.2
   2 H(+) + (S)-1-pyrroline-5-carboxylate + NADPH ⇌ L-proline + NADP(+)  (intracellular)
   Genes: HP15_287 or HP15_2688
   KEGG R01251

40. L-1-Pyrroline-3-hydroxy-5-carboxylate:NADP+ oxidoreductase, EC 1.5.1.12
   2 H2O + NADP(+) + 1-pyrroline-3-hydroxy-5-carboxylate ⇌ H(+) + 4-hydroxy-L-glutamate(1-) + NADPH  (intracellular)
   Genes: HP15_2688
   KEGG R04445

41. L-1-Pyrroline-3-hydroxy-5-carboxylate:NAD+ oxidoreductase, EC 1.5.1.-, 1.5.1.12
   2 H2O + NAD(+) + 1-pyrroline-3-hydroxy-5-carboxylate ⇌ H(+) + NADH(2-) + 4-hydroxy-L-glutamate(1-)  (intracellular)
   Genes: HP15_2688
   KEGG R04444

42. L-erythro-4-Hydroxyglutamate:NAD+ oxidoreductase, EC 1.5.1.12, 1.5.99.8
   H2O + L-4-hydroxyglutamate semialdehyde + NAD(+) ⇌ 2 H(+) + NADH(2-) + 4-hydroxy-L-glutamate(1-)  (intracellular)
   Genes: HP15_2688
   KEGG R05051

43. L-Glutamate 5-semialdehyde:NAD+ oxidoreductase, EC 1.5.1.12
   H2O + L-glutamic 5-semialdehyde zwitterion + NAD(+) ⇌ 2 H(+) + NADH(2-) + L-glutamate  (intracellular)
   Genes: HP15_2688
   KEGG R00245

44. ATP:L-glutamate 5-phosphotransferase, EC 2.7.2.11
   ATP + L-glutamate ⇌ L-gamma-glutamyl phosphate(2-) + ADP  (intracellular)
   Genes: HP15_508
   KEGG R00239

45. L-glutamate-5-semialdehyde:NADP+ 5-oxidoreductase (phosphorylating), EC 1.2.1.41
   H(+) + L-gamma-glutamyl phosphate(2-) + NADPH ⇌ L-glutamic 5-semialdehyde zwitterion + NADP(+) + phosphate  (intracellular)
   Genes: HP15_601
   KEGG R03313

46. L-Glutamate:NADP+ oxidoreductase (deaminating), EC 1.4.1.13, 1.4.1.2, 1.4.1.3, 1.4.1.4
   H2O + NADP(+) + L-glutamate ⇌ H(+) + NH4(+) + 2-oxoglutarate + NADPH  (intracellular)
   Genes: HP15_1371 or HP15_2269 or HP15_3271 or HP15_482 or HP15_483
   KEGG R00248

47. L-proline:(acceptor) oxidoreductase, EC 1.5.99.8
   H(+) + AH2 + (S)-1-pyrroline-5-carboxylate ⇌ L-proline + an oxidized electron acceptor  (intracellular)
   Genes: HP15_2688 or HP15_287
   KEGG R01253

48. R00135, EC 3.4.11.5
   H2O + a peptide ⇌ L-proline + a peptide  (intracellular)
   Genes: HP15_430
   KEGG R00135

49. ATP:N-acetyl-L-glutamate 5-phosphotransferase, EC 2.7.2.8
   ATP + N-acetyl-L-glutamate(2-) ⇌ N-acetyl-L-gamma-glutamyl phosphate(3-) + ADP  (intracellular)
   Genes: HP15_3317
   KEGG R02649

50. N-Methylimidazolidine-2,4-dione amidohydrolase (ATP-hydrolysing), EC 3.5.2.14
   2 H(+) + N-carbamoylsarcosinate + ADP + phosphate ⇌ N-methylhydantoin + 2 H2O + ATP  (intracellular)
   Genes: HP15_2602 or HP15_2603
   KEGG R03187

51. Urea:carbon-dioxide ligase (ADP-forming), EC 6.3.4.6
   H(+) + urea-1-carboxylate + ADP + phosphate ⇌ urea + ATP + bicarbonate  (intracellular)
   Genes: HP15_3149
   KEGG R00774